Glyoxylate and dicarboxylate metabolism in an organism or community that the file does not name
Subsystem of RXN0569 (YiannisVasilas/Project), a genome-scale metabolic model of an organism or community that the file does not name. It holds 3 reactions and 7 genes.
The model file names no subsystems; reactions are grouped by the subsystem or pathway that their identifiers have in BiGG, VMH, KEGG or MetaCyc, so a group may be only a fragment of its pathway.

- Glycolate + Oxygen → Glyoxylate + H2O2 in the cytosol. glycolate oxidase (EC 1.1.3.15), encoded by 127_28 or 87_15.
- 4-Hydroxy-2-oxoglutarate ⇌ Glyoxylate + Pyruvate in the cytosol. 2-keto-3-deoxy-phosphogluconate aldolase (EC 4.1.3.16, 4.1.3.42), encoded by 111_81 or 112_158 or 127_83.
- (R)-3-Hydroxybutanoyl-CoA → Crotonoyl-CoA + H2O in the cytosol. (3R)-3-Hydroxybutanoyl-CoA hydro-lyase (EC 4.2.1.55), encoded by 107_3 or 133_27.